Mergem of draft translated to metanetx (mergem v1.1.0) (natJimenez/eukaryo_methods): L-arginine degradation I (arginase pathway)
Organism: an organism or community that the file does not name
3 reactions and 4 genes.
The model file names no subsystems; reactions are grouped by the subsystem or pathway that their identifiers have in BiGG, VMH, KEGG or MetaCyc, so a group may be only a fragment of its pathway.

reaction | equation | compartment | EC | gene rule | PMID
MNXR95945: arginase | H2O + L-arginine <-> urea + L-ornithine | cytosol | - | gp_EGW__ZERO____THREE____FIVE____TWO____ONE______FOUR____SIX______ONE__ or gp_EGV__NINE____ONE____EIGHT____SIX____FIVE______FOUR____SIX______ONE__ | -
MNXR102220: Ornithine--oxo-glutarate aminotransferase | L-ornithine + 2-oxoglutarate <-> L-glutamate + L-glutamate-5-semialdehyde | cytosol | - | gp_EGW__ZERO____ZERO____EIGHT____SEVEN____THREE______FOUR____SIX______ONE__ | -
MNXR103352: L-glutamate γ-semialdehyde dehydrogenase | L-glutamate-5-semialdehyde + H2O + NAD+ -> L-glutamate + NADH + 2 H+ | cytosol | - | gp_EGW__ZERO____FIVE____EIGHT____FIVE____EIGHT______FOUR____SIX______ONE__ | -